Membrane Lipid Metabolism in Lactiplantibacillus plantarum WCFS1
Subsystem of Published model iBT721_fixed, a genome-scale metabolic model of Lactiplantibacillus plantarum WCFS1. It holds 1 reaction and 11 genes.
The model file names no subsystems; reactions are grouped by the subsystem or pathway that their identifiers have in BiGG, VMH, KEGG or MetaCyc, so a group may be only a fragment of its pathway.

1. acetyl CoA carboxylase, EC 6.4.1.2
   Acetyl-CoA + ATP(4-) + Bicarbonate => ADP + proton + Malonyl-CoA + hydrogenphosphate  (cytosol)
   Genes: (lp_0592 and (lp_0362 or lp_0589) and lp_0590 and lp_0591 and (lp_0337 or lp_0854)) or (lp_1680 and (lp_1676 or lp_0362) and lp_1678 and lp_1679 and (lp_0337 or lp_0854))

Genes: lp_0592, lp_0362, lp_0589, lp_0590, lp_0591, lp_0337, lp_0854, lp_1680, lp_1676, lp_1678, lp_1679